IAI1 (PaulineGHG/aucomana): pyruvate fermentation to propanoate I
Organism: an organism or community that the file does not name
5 reactions and 14 genes.

1. anaerobic class I fumarate hydratase (fumarase B)
   (S)-malate ⇌ H2O + fumarate  (cytosol)
   Genes: (ECIAI1_1662) or (ECIAI1_4352) or (ECIAI1_1663)

2. fumarate reductase (anaerobic)
   a menaquinol + fumarate ⇌ a menaquinone + succinate  (cytosol)
   Genes: (ECIAI1_4389) or (ECIAI1_4390) or (ECIAI1_4391) or (ECIAI1_4388)

3. propionyl-CoA:succinate-CoA transferase
   propanoyl-CoA + succinate ⇌ propanoate + succinyl-CoA  (cytosol)
   Genes: ECIAI1_3040

4. methylmalonyl-CoA mutase
   (R)-methylmalonyl-CoA ⇌ succinyl-CoA  (cytosol)
   Genes: ECIAI1_3037

5. malate dehydrogenase, (decarboxylating, NAD-requiring) (malic enzyme)
   (S)-malate + NAD+ ⇌ oxaloacetate + NADH + H+  (cytosol)
   Genes: (ECIAI1_3378) or (ECIAI1_1483) or (ECIAI1_0839) or (ECIAI1_2294) or (ECIAI1_3742)

Genes: ECIAI1_1662, ECIAI1_4352, ECIAI1_1663, ECIAI1_3378, ECIAI1_1483, ECIAI1_0839, ECIAI1_2294, ECIAI1_3742, ECIAI1_3037, ECIAI1_4389, ECIAI1_4390, ECIAI1_4391, ECIAI1_4388, ECIAI1_3040